Pyruvate metabolism in Sinorhizobium meliloti 1021
Subsystem of Sinorhizobium meliloti 1021 (ModelSEED/ProjectNotebooks), a genome-scale metabolic model of Sinorhizobium meliloti 1021. It holds 9 reactions and 14 genes.
The model file names no subsystems; reactions are grouped by the subsystem or pathway that their identifiers have in BiGG, VMH, KEGG or MetaCyc, so a group may be only a fragment of its pathway.

1. (R)-S-Lactoylglutathione methylglyoxal-lyase (isomerizing) (rxn01834), EC 4.4.1.5
   (R)-S-Lactoylglutathione ⇌ GSH + 2-Oxopropanal  (cytosol)
   Genes: peg_3013

2. (S)-lactaldehyde:NAD+ oxidoreductase (rxn01053), EC 1.2.1.-, 1.2.1.21, 1.2.1.22
   H2O + L-Lactaldehyde + NAD ⇌ L-Lactate + 2 H+ + NADH  (cytosol)
   Genes: peg_5820 or peg_4584 or peg_1922

3. (S)-Lactate:ferricytochrome-c 2-oxidoreductase (rxn00145), EC 1.1.2.3
   2 Cytochrome c3+ + L-Lactate ⇌ Pyruvate + 2 Cytochrome c2+ + 2 H+  (cytosol)
   Genes: peg_3586 or peg_5778 or peg_1748 or peg_216

4. ATP:pyruvate,orthophosphate phosphotransferase (rxn00151), EC 2.7.9.1
   Pyruvate + ATP + H+ + Phosphate ⇌ Phosphoenolpyruvate + PPi + AMP  (cytosol)
   Genes: peg_2226

5. L-Malate glyoxylate-lyase (CoA-acetylating) (rxn00330), EC 2.3.3.9, 4.1.3.2
   Acetyl-CoA + H2O + Glyoxalate → L-Malate + H+ + CoA  (cytosol)
   Genes: peg_1356

6. (S)-Malate:NADP+ oxidoreductase(oxaloacetate-decarboxylating) (rxn00159), EC 1.1.1.38, 1.1.1.39
   L-Malate + NAD → Pyruvate + CO2 + NADH  (cytosol)
   Genes: peg_3131

7. (S)-Malate:NADP+ oxidoreductase(oxaloacetate-decarboxylating) (rxn00161), EC 1.1.1.40
   NADP + L-Malate → Pyruvate + NADPH + CO2  (cytosol)
   Genes: peg_1688

8. S-(2-Hydroxyacyl)glutathione hydrolase (rxn01274), EC 3.1.2.6
   H2O + (R)-S-Lactoylglutathione → GSH + D-Lactate + H+  (cytosol)
   Genes: peg_3958

9. Acetyl phosphate phosphohydrolase (rxn00227), EC 3.6.1.7
   H2O + Acetylphosphate → Acetate + 2 H+ + Phosphate  (cytosol)
   Genes: peg_6137

Genes: peg_3013, peg_2226, peg_3131, peg_3586, peg_5778, peg_1748, peg_216, peg_1688, peg_5820, peg_4584, peg_1922, peg_1356, peg_3958, peg_6137